Nitrogen metabolism in Acinetobacter baumannii 3990
Subsystem of AGORA2 Acinetobacter baumannii 3990, a genome-scale metabolic model of Acinetobacter baumannii 3990, version 2.01. It holds 3 reactions and 2 genes.

reaction | equation | compartment | EC | gene rule | PMID
nitrate reductase NADH | H+ + NADH + Nitrate -> H2O + NAD+ + Nitrite | cytosol | 1.7.1.1 | 886888.3.1102_34.peg | -
nitrate reductase NADPH | H+ + NADPH + Nitrate -> H2O + NADP+ + Nitrite | cytosol | 1.7.1.3 | 886888.3.1102_34.peg | -
Ureidoglycolate hydrolase | H2O + 2 H+ + (-)-Ureidoglycolate -> CO2 + glyoxylate + 2 Ammonium | cytosol | 3.5.3.19 | AB3990_RS0108850 | -